AGORA2 Escherichia coli MS 78 1: Glycerophospholipid metabolism (part 2 of 2)
Organism: Escherichia coli MS 78 1
203 reactions and 71 genes.

reaction | equation | compartment | EC | gene rule | PMID
isotetradecanoyl-glycerol-3-phosphate O-acyltransferase | Glycerol 3-phosphate + H+ + fa1coa,Iso-C14:0 CoA Isotetradecanoyl-CoA => 1-isotetradecanoyl-sn-glycerol 3-phosphate (12-methyl-tridecanoyl, iso-C14) + CoA | cytosol | 2.3.1.15 | (HMPREF9535_RS01000 or WP_001272796.1) or (HMPREF9535_RS19230 and HMPREF9535_RS07955) | -
isotetradecanoyl-1-acylglycerol-3-phosphate O-acyltransferase | 1-isotetradecanoyl-sn-glycerol 3-phosphate (12-methyl-tridecanoyl, iso-C14) + fa1coa,Iso-C14:0 CoA Isotetradecanoyl-CoA => CoA + H+ + 1,2-diisotetradecanoyl-sn-glycerol 3-phosphate (12-methyl-tridecanoyl, iso-C14) | cytosol | 2.3.1.51 | HMPREF9535_RS19050 or WP_000965713.1 | -
isotetradecanoyl-phosphatidate cytidylyltransferase | CTP + H+ + 1,2-diisotetradecanoyl-sn-glycerol 3-phosphate (12-methyl-tridecanoyl, iso-C14) => CDP-1,2-diisotetradecanoylglycerol (12-methyl-tridecanoyl, iso-C14) + Diphosphate | cytosol | 2.7.7.41 | HMPREF9535_RS03085 or WP_000922446.1 or HMPREF9535_RS14255 | -
isotetradecanoyl-CDPdiacylglycerolsn-glycerol-3-phosphate 3-phosphatidyltransferase | CDP-1,2-diisotetradecanoylglycerol (12-methyl-tridecanoyl, iso-C14) + Glycerol 3-phosphate => CMP + H+ + Phosphatidylglycerophosphate (12-methyltridecanoyl, iso-C14) | cytosol | 2.7.8.5 | HMPREF9535_RS14250 or HMPREF9535_RS10995 or WP_001160187.1 | -
isotetradecanoyl-Phosphatidylglycerophosphate phosphohydrolase | H2O + Phosphatidylglycerophosphate (12-methyltridecanoyl, iso-C14) => Phosphatidylglycerol (12-methyltridecanoyl, iso-C14) + phosphate | cytosol | 3.1.3.27 | (WP_000154049.1 or HMPREF9535_RS00420) or (HMPREF9535_RS13770 or WP_001256538.1) | -
isotetradecanoyl-CDPdiacylglycerol-serine O-phosphatidyltransferase | CDP-1,2-diisotetradecanoylglycerol (12-methyl-tridecanoyl, iso-C14) + L-serine => CMP + H+ + Phosphatidylserine (12-methyl-tridecanoyl, iso-C14) | cytosol | 2.7.8.8 | HMPREF9535_RS01975 | -
isotetradecanoyl-phosphatidylserine decarboxylase | H+ + Phosphatidylserine (12-methyl-tridecanoyl, iso-C14) => CO2 + Phosphatidylethanolamine (12-methyl-tridecanoyl, iso-C14) | cytosol | 4.1.1.65 | HMPREF9535_RS17980 | -
isopentadecanoyl-glycerol-3-phosphate O-acyltransferase | Glycerol 3-phosphate + H+ + fa3coa,Iso-C15:0 CoA Isopentadecanoyl-CoA => 1-isopentadecanoyl-sn-glycerol 3-phosphate (13-methyl-tetradecanoyl, iso-C15) + CoA | cytosol | 2.3.1.15 | (HMPREF9535_RS01000 or WP_001272796.1) or (HMPREF9535_RS07955 and HMPREF9535_RS19230) | -
isopentadecanoyl-1-acylglycerol-3-phosphate O-acyltransferase | 1-isopentadecanoyl-sn-glycerol 3-phosphate (13-methyl-tetradecanoyl, iso-C15) + fa3coa,Iso-C15:0 CoA Isopentadecanoyl-CoA => CoA + H+ + 1,2-diisopentadecanoyl-sn-glycerol 3-phosphate (13-methyl-tetradecanoyl, iso-C15) | cytosol | 2.3.1.51 | HMPREF9535_RS19050 or WP_000965713.1 | -
isopentadecanoyl-phosphatidate cytidylyltransferase | CTP + H+ + 1,2-diisopentadecanoyl-sn-glycerol 3-phosphate (13-methyl-tetradecanoyl, iso-C15) => CDP-1,2-diisopentadecanoylglycerol (13-methyl-tetradecanoyl, iso-C15) + Diphosphate | cytosol | 2.7.7.41 | WP_000922446.1 or HMPREF9535_RS03085 or HMPREF9535_RS14255 | -
isopentadecanoyl-CDPdiacylglycerolsn-glycerol-3-phosphate 3-phosphatidyltransferase | CDP-1,2-diisopentadecanoylglycerol (13-methyl-tetradecanoyl, iso-C15) + Glycerol 3-phosphate => CMP + H+ + Phosphatidylglycerophosphate (13-methyltetradecanoyl, iso-C15) | cytosol | 2.7.8.5 | WP_001160187.1 or HMPREF9535_RS10995 or HMPREF9535_RS14250 | -
isopentadecanoyl-Phosphatidylglycerophosphate phosphohydrolase | H2O + Phosphatidylglycerophosphate (13-methyltetradecanoyl, iso-C15) => Phosphatidylglycerol (13-methyltetradecanoyl, iso-C15) + phosphate | cytosol | 3.1.3.27 | (WP_000154049.1 or HMPREF9535_RS00420) or (HMPREF9535_RS13770 or WP_001256538.1) | -
isopentadecanoyl-CDPdiacylglycerol-serine O-phosphatidyltransferase | CDP-1,2-diisopentadecanoylglycerol (13-methyl-tetradecanoyl, iso-C15) + L-serine => CMP + H+ + Phosphatidylserine (13-methyl-tetradecanoyl, iso-C15) | cytosol | 2.7.8.8 | HMPREF9535_RS01975 | -
isopentadecanoyl-phosphatidylserine decarboxylase | H+ + Phosphatidylserine (13-methyl-tetradecanoyl, iso-C15) => CO2 + Phosphatidylethanolamine (13-methyl-tetradecanoyl, iso-C15) | cytosol | 4.1.1.65 | HMPREF9535_RS17980 | -
isohexadecanoyl-glycerol-3-phosphate O-acyltransferase | Glycerol 3-phosphate + H+ + fa6coa,Iso-C16:0 CoA Isohexadecanoyl-CoA => 1-isohexadecanoyl-sn-glycerol 3-phosphate (14-methyl-pentadecanoyl, iso-C16) + CoA | cytosol | 2.3.1.15 | (WP_001272796.1 or HMPREF9535_RS01000) or (HMPREF9535_RS07955 and HMPREF9535_RS19230) | -
isohexadecanoyl-1-acylglycerol-3-phosphate O-acyltransferase | 1-isohexadecanoyl-sn-glycerol 3-phosphate (14-methyl-pentadecanoyl, iso-C16) + fa6coa,Iso-C16:0 CoA Isohexadecanoyl-CoA => CoA + H+ + 1,2-diisohexadecanoyl-sn-glycerol 3-phosphate (14-methyl-pentadecanoyl, iso-C16) | cytosol | 2.3.1.51 | WP_000965713.1 or HMPREF9535_RS19050 | -
isohexadecanoyl-phosphatidate cytidylyltransferase | CTP + H+ + 1,2-diisohexadecanoyl-sn-glycerol 3-phosphate (14-methyl-pentadecanoyl, iso-C16) => CDP-1,2-diisohexadecanoylglycerol (14-methyl-pentadecanoyl, iso-C16) + Diphosphate | cytosol | 2.7.7.41 | WP_000922446.1 or HMPREF9535_RS03085 or HMPREF9535_RS14255 | -
isohexadecanoyl-CDPdiacylglycerolsn-glycerol-3-phosphate 3-phosphatidyltransferase | CDP-1,2-diisohexadecanoylglycerol (14-methyl-pentadecanoyl, iso-C16) + Glycerol 3-phosphate => CMP + H+ + Phosphatidylglycerophosphate (14-methylpentadecanoyl, iso-C16) | cytosol | 2.7.8.5 | WP_001160187.1 or HMPREF9535_RS10995 or HMPREF9535_RS14250 | -
isohexadecanoyl-Phosphatidylglycerophosphate phosphohydrolase | H2O + Phosphatidylglycerophosphate (14-methylpentadecanoyl, iso-C16) => Phosphatidylglycerol (14-methylpentadecanoyl, iso-C16) + phosphate | cytosol | 3.1.3.27 | (WP_000154049.1 or HMPREF9535_RS00420) or (HMPREF9535_RS13770 or WP_001256538.1) | -
isohexadecanoyl-CDPdiacylglycerol-serine O-phosphatidyltransferase | CDP-1,2-diisohexadecanoylglycerol (14-methyl-pentadecanoyl, iso-C16) + L-serine => CMP + H+ + Phosphatidylserine (14-methyl-pentadecanoyl, iso-C16) | cytosol | 2.7.8.8 | HMPREF9535_RS01975 | -
isohexadecanoyl-phosphatidylserine decarboxylase | H+ + Phosphatidylserine (14-methyl-pentadecanoyl, iso-C16) => CO2 + Phosphatidylethanolamine (14-methyl-pentadecanoyl, iso-C16) | cytosol | 4.1.1.65 | HMPREF9535_RS17980 | -
isoheptadecanoyl-glycerol-3-phosphate O-acyltransferase | Glycerol 3-phosphate + fa11coa, Iso-C17:0 CoA Isoheptadecanoyl-CoA => 1-isoheptadecanoyl-sn-glycerol 3-phosphate (15-methyl-hexadecanoyl, iso-C17) + CoA | cytosol | 2.3.1.15 | (WP_001272796.1 or HMPREF9535_RS01000) or (HMPREF9535_RS19230 and HMPREF9535_RS07955) | -
isoheptadecanoyl-1-acylglycerol-3-phosphate O-acyltransferase | 1-isoheptadecanoyl-sn-glycerol 3-phosphate (15-methyl-hexadecanoyl, iso-C17) + fa11coa, Iso-C17:0 CoA Isoheptadecanoyl-CoA => CoA + 1,2-diisoheptadecanoyl-sn-glycerol 3-phosphate (15-methyl-hexadecanoyl, iso-C17) | cytosol | 2.3.1.51 | WP_000965713.1 or HMPREF9535_RS19050 | -
isoheptadecanoyl-phosphatidate cytidylyltransferase | CTP + H+ + 1,2-diisoheptadecanoyl-sn-glycerol 3-phosphate (15-methyl-hexadecanoyl, iso-C17) => CDP-1,2-diisoheptadecanoylglycerol (15-methyl-hexadecanoyl, iso-C17) + Diphosphate | cytosol | 2.7.7.41 | HMPREF9535_RS14255 or HMPREF9535_RS03085 or WP_000922446.1 | -
isoheptadecanoyl-CDPdiacylglycerolsn-glycerol-3-phosphate 3-phosphatidyltransferase | CDP-1,2-diisoheptadecanoylglycerol (15-methyl-hexadecanoyl, iso-C17) + Glycerol 3-phosphate => CMP + H+ + Phosphatidylglycerophosphate (15-methyl-hexadecanoyl, iso-C17) | cytosol | 2.7.8.5 | HMPREF9535_RS14250 or HMPREF9535_RS10995 or WP_001160187.1 | -
isoheptadecanoyl-Phosphatidylglycerophosphate phosphohydrolase | H2O + Phosphatidylglycerophosphate (15-methyl-hexadecanoyl, iso-C17) => Phosphatidylglycerol (15-methyl-hexadecanoyl, iso-C17) + phosphate | cytosol | 3.1.3.27 | (HMPREF9535_RS00420 or WP_000154049.1) or (HMPREF9535_RS13770 or WP_001256538.1) | -
isoheptadecanoyl-CDPdiacylglycerol-serine O-phosphatidyltransferase | CDP-1,2-diisoheptadecanoylglycerol (15-methyl-hexadecanoyl, iso-C17) + L-serine => CMP + H+ + Phosphatidylserine (15-methyl-hexadecanoyl, iso-C17) | cytosol | 2.7.8.8 | HMPREF9535_RS01975 | -
isoheptadecanoyl-phosphatidylserine decarboxylase | H+ + Phosphatidylserine (15-methyl-hexadecanoyl, iso-C17) => CO2 + Phosphatidylethanolamine (15-methyl-hexadecanoyl, iso-C17) | cytosol | 4.1.1.65 | HMPREF9535_RS17980 | -
Glycerol-3-Phosphate Dehydrogenase (NAD) | Glycerol 3-phosphate + NAD+ <=> Dihydroxyacetone phosphate + H+ + NADH | cytosol | 1.1.1.94 | HMPREF9535_RS20410 or HMPREF9535_RS20410 | -
Alkaline Phosphatase | Dihydroxyacetone phosphate + H2O => glycerone + phosphate | cytosol | 3.1.3.1 | HMPREF9535_RS00240 or WP_001367728.1 | -
Acyl-CoA:glycerone-phosphate O-acyltransferase | Acyl coenzyme A + Dihydroxyacetone phosphate <=> 1-acylglycerone 3-phosphate(2-) + CoA + H+ | cytosol | - | HMPREF9535_RS00830 or WP_001122789.1 | -
glycerol-3-phosphate dehydrogenase (NADP) | Glycerol 3-phosphate + NADP+ => Dihydroxyacetone phosphate + H+ + NADPH | cytosol | 1.1.1.94 | HMPREF9535_RS20410 or HMPREF9535_RS20410 | -
glycerol-3-phosphate dehydrogenase (ubiquinone-8) | Glycerol 3-phosphate + Ubiquinone-8 => Dihydroxyacetone phosphate + Ubiquinol-8 | cytosol | 1.1.99.5 | WP_000448116.1 | -
glycerol-3-phosphate dehydrogenase (menaquinone-8) | Glycerol 3-phosphate + Menaquinone 8 => Dihydroxyacetone phosphate + Menaquinol 8 | cytosol | 1.1.99.5 | HMPREF9535_RS04095 or ((HMPREF9535_RS07115 or WP_000857257.1) and (HMPREF9535_RS07110 or WP_001209921.1)) | -
glycerol-3-phosphate dehydrogenase (demethylmenaquinone-8) | 2-Demethylmenaquinone 8 + Glycerol 3-phosphate => 2-Demethylmenaquinol 8 + Dihydroxyacetone phosphate | cytosol | 1.1.99.5 | HMPREF9535_RS04095 or ((HMPREF9535_RS07110 or WP_001209921.1) and (WP_000857257.1 or HMPREF9535_RS07115)) | -
glycerol 3 phosphate dehydrogenase FAD irreversible | FAD + Glycerol 3-phosphate => Dihydroxyacetone phosphate + FADH2 | cytosol | - | (HMPREF9535_RS07110 or WP_001209921.1) or HMPREF9535_RS04095 or (HMPREF9535_RS07115 or WP_000857257.1) or WP_000448116.1 | -
Phosphatidylserine syntase (n-C14:0) | CDP-1,2-ditetradecanoylglycerol + L-serine => CMP + H+ + phosphatidylserine (ditetradecanoyl, n-C14:0) | cytosol | 2.7.8.8 | HMPREF9535_RS01975 | -
Phosphatidylserine decarboxylase (n-C14:0) | H+ + phosphatidylserine (ditetradecanoyl, n-C14:0) => CO2 + phosphatidylethanolamine (ditetradecanoyl, n-C14:0) | cytosol | 4.1.1.65 | HMPREF9535_RS17980 | -
N-Acyl-L-amino-acid amidohydrolase | N-Acyl-L-amino acid + H2O <=> R total + H+ + L-2-Amino acid | cytosol | - | WP_001277809.1 | -
6-carboxyhexanoate-CoA ligase | ATP + CoA + Pimelate => AMP + Pimeloyl-CoA + Diphosphate | cytosol | 6.2.1.14 | - | -
diacylglycerol kinase (n-C12:0) | 1,2-Diacyl-sn-glycerol (didodecanoyl, n-C12:0) + ATP => ADP + H+ + 1,2-didodecanoyl-sn-glycerol 3-phosphate | cytosol | 2.7.1.107 | HMPREF9535_RS01005 or WP_000002907.1 | -
diacylglycerol kinase (n-C14:0) | 1,2-Diacyl-sn-glycerol (ditetradecanoyl, n-C14:0) + ATP => ADP + H+ + 1,2-ditetradecanoyl-sn-glycerol 3-phosphate | cytosol | 2.7.1.107 | HMPREF9535_RS01005 or WP_000002907.1 | -
diacylglycerol kinase (n-C14:1) | 1,2-Diacyl-sn-glycerol (ditetradec-7-enoyl, n-C14:1) + ATP => ADP + H+ + 1,2-ditetradec-7-enoyl-sn-glycerol 3-phosphate | cytosol | 2.7.1.107 | HMPREF9535_RS01005 or WP_000002907.1 | -
diacylglycerol kinase (n-C16:0) | 1,2-Diacyl-sn-glycerol (dihexadecanoyl, n-C16:0) + ATP => ADP + H+ + 1,2-dihexadecanoyl-sn-glycerol 3-phosphate | cytosol | 2.7.1.107 | HMPREF9535_RS01005 or WP_000002907.1 | -
diacylglycerol kinase (n-C16:1) | 1,2-Diacyl-sn-glycerol (dihexadec-9-enoyl, n-C16:1) + ATP => ADP + H+ + 1,2-dihexadec-9-enoyl-sn-glycerol 3-phosphate | cytosol | 2.7.1.107 | HMPREF9535_RS01005 or WP_000002907.1 | -
diacylglycerol kinase (n-C18:0) | 1,2-Diacyl-sn-glycerol (dioctadecanoyl, n-C18:0) + ATP => ADP + H+ + 1,2-dioctadecanoyl-sn-glycerol 3-phosphate | cytosol | 2.7.1.107 | HMPREF9535_RS01005 or WP_000002907.1 | -
diacylglycerol kinase (n-C18:1) | 1,2-Diacyl-sn-glycerol (dioctadec-11-enoyl, n-C18:1) + ATP => ADP + H+ + 1,2-dioctadec-11-enoyl-sn-glycerol 3-phosphate | cytosol | 2.7.1.107 | WP_000002907.1 or HMPREF9535_RS01005 | -
Ethanolamine-Phosphate Cytidylyltransferase | (2-Aminoethyl)phosphonate + CTP + H+ => CMP-2-aminoethylphosphonate + Diphosphate | cytosol | 2.7.7.14 | HMPREF9535_RS05495 | -
Glycerophosphodiester Phosphodiesterase (Glycerophosphocholine) | sn-Glycero-3-phosphocholine + H2O => Choline + Glycerol 3-phosphate + H+ | cytosol | 3.1.4.2, 3.1.4.46 | (WP_000768973.1 or HMPREF9535_RS03980 or HMPREF9535_RS01500 or WP_001067209.1) or HMPREF9535_RS07125 | -
Choline dehydrogenase (NADP) | Choline + NADP+ <=> betaine aldehyde + H+ + NADPH | cytosol | - | HMPREF9535_RS08565 or WP_000737352.1 or HMPREF9535_RS13580 or WP_032292693.1 or HMPREF9535_RS21195 or HMPREF9535_RS21365 or HMPREF9535_RS20760 | -
Phosphatidylcholine:Sterol O-Acyltransferase | cholesterol + Phosphatidylcholine => lysophosphatidylcholine + cholesterol ester | cytosol | 2.3.1.43 | HMPREF9535_RS09935 or WP_000524939.1 or WP_000118853.1 | -
Lysolecithin 2,3-acylmutase | 2-Acyl-Sn-Glycero-3-Phosphocholine <=> lysophosphatidylcholine | cytosol | - | WP_000071134.1 or HMPREF9535_RS16130 | -
anteisoheptadecanoyl-Diacylglycerol kinase | 1,2-Dianteisoheptadecanoyl-sn-glycerol + ATP => ADP + H+ + 1,2-dianteisoheptadecanoyl-sn-glycerol 3-phosphate (14-methyl-hexadecanoyl, anteiso-C17) | cytosol | 2.7.1.107 | HMPREF9535_RS01005 or WP_000002907.1 | -
anteisopentadecanoyl-Diacylglycerol kinase | 1,2-Dianteisopentadecanoyl-sn-glycerol + ATP => ADP + H+ + 1,2-dianteisopentadecanoyl-sn-glycerol 3-phosphate (12-methyl-tetradecanoyl, anteiso-C15) | cytosol | 2.7.1.107 | HMPREF9535_RS01005 or WP_000002907.1 | -
isoheptadecanoyl-Diacylglycerol kinase | 1,2-Diisoheptadecanoyl-sn-glycerol + ATP => ADP + H+ + 1,2-diisoheptadecanoyl-sn-glycerol 3-phosphate (15-methyl-hexadecanoyl, iso-C17) | cytosol | 2.7.1.107 | HMPREF9535_RS01005 or WP_000002907.1 | -
isohexadecanoyl-Diacylglycerol kinase | 1,2-Diisohexadecanoyl-sn-glycerol + ATP => ADP + H+ + 1,2-diisohexadecanoyl-sn-glycerol 3-phosphate (14-methyl-pentadecanoyl, iso-C16) | cytosol | 2.7.1.107 | HMPREF9535_RS01005 or WP_000002907.1 | -
isopentadecanoyl-Diacylglycerol kinase | 1,2-Diisopentadecanoyl-sn-glycerol + ATP => ADP + H+ + 1,2-diisopentadecanoyl-sn-glycerol 3-phosphate (13-methyl-tetradecanoyl, iso-C15) | cytosol | 2.7.1.107 | HMPREF9535_RS01005 or WP_000002907.1 | -
isotetradecanoyl-Diacylglycerol kinase | 1,2-Diisotetradecanoyl-sn-glycerol + ATP => ADP + H+ + 1,2-diisotetradecanoyl-sn-glycerol 3-phosphate (12-methyl-tridecanoyl, iso-C14) | cytosol | 2.7.1.107 | WP_000002907.1 or HMPREF9535_RS01005 | -
Lysophospholipase L1 (2-acylglycerophosphoethanolamine, n-C12:0) | 1-Acyl-sn-glycero-3-phosphoethanolamine (n-C12:0) + H2O => laurate + sn-Glycero-3-phosphoethanolamine + H+ | cytosol | 3.1.1.5 | HMPREF9535_RS08430 or WP_000487654.1 | -
Glycerophosphodiester phosphodiesterase (Glycerophosphoethanolamine) | sn-Glycero-3-phosphoethanolamine + H2O => Ethanolamine + Glycerol 3-phosphate + H+ | cytosol | 3.1.4.46 | (WP_000768973.1 or HMPREF9535_RS03980 or HMPREF9535_RS01500 or WP_001067209.1) or HMPREF9535_RS07125 | -
Lysophospholipase L1 (2-acylglycerophosphoethanolamine, n-C14:0) | 1-Acyl-sn-glycero-3-phosphoethanolamine (n-C14:0) + H2O => sn-Glycero-3-phosphoethanolamine + H+ + tetradecanoate (n-C14:0) | cytosol | 3.1.1.5 | WP_000487654.1 or HMPREF9535_RS08430 | -
Lysophospholipase L1 (2-acylglycerophosphoethanolamine, n-C14:1) | 1-Acyl-sn-glycero-3-phosphoethanolamine (n-C14:1) + H2O => sn-Glycero-3-phosphoethanolamine + H+ + tetradecenoate (n-C14:1) | cytosol | 3.1.1.5 | HMPREF9535_RS08430 or WP_000487654.1 | -
Lysophospholipase L1 (2-acylglycerophosphoethanolamine, n-C16:0) | 1-Acyl-sn-glycero-3-phosphoethanolamine (n-C16:0) + H2O => sn-Glycero-3-phosphoethanolamine + H+ + Hexadecanoate (n-C16:0) | cytosol | 3.1.1.5 | WP_000487654.1 or HMPREF9535_RS08430 | -
Lysophospholipase L1 (2-acylglycerophosphoethanolamine, n-C16:1) | 1-Acyl-sn-glycero-3-phosphoethanolamine (n-C16:1) + H2O => sn-Glycero-3-phosphoethanolamine + H+ + Hexadecenoate (n-C16:1) | cytosol | 3.1.1.5 | HMPREF9535_RS08430 or WP_000487654.1 | -
Lysophospholipase L1 (2-acylglycerophosphoethanolamine, n-C18:0) | 1-Acyl-sn-glycero-3-phosphoethanolamine (n-C18:0) + H2O => sn-Glycero-3-phosphoethanolamine + H+ + octadecanoate (n-C18:0) | cytosol | 3.1.1.5 | HMPREF9535_RS08430 or WP_000487654.1 | -
Lysophospholipase L1 (2-acylglycerophosphoethanolamine, n-C18:1) | 1-Acyl-sn-glycero-3-phosphoethanolamine (n-C18:1) + H2O => sn-Glycero-3-phosphoethanolamine + H+ + octadecenoate (n-C18:1) | cytosol | 3.1.1.5 | WP_000487654.1 or HMPREF9535_RS08430 | -
Lysophospholipase L1 (2-acylglycerophosphoglycerol, n-C12:0) | 1-Acyl-sn-glycero-3-phosphoglycerol (n-C12:0) + H2O => laurate + Glycerophosphoglycerol + H+ | cytosol | 3.1.1.5 | HMPREF9535_RS08430 or WP_000487654.1 | -
Glycerophosphodiester phosphodiesterase (Glycerophosphoglycerol) | Glycerophosphoglycerol + H2O => Glycerol 3-phosphate + Glycerol + H+ | cytosol | 3.1.4.46 | (WP_000768973.1 or WP_001067209.1 or HMPREF9535_RS03980 or HMPREF9535_RS01500) or HMPREF9535_RS07125 | -
Lysophospholipase L1 (2-acylglycerophosphoglycerol, n-C14:0) | 1-Acyl-sn-glycero-3-phosphoglycerol (n-C14:0) + H2O => Glycerophosphoglycerol + H+ + tetradecanoate (n-C14:0) | cytosol | 3.1.1.5 | WP_000487654.1 or HMPREF9535_RS08430 | -
Lysophospholipase L1 (2-acylglycerophosphoglycerol, n-C14:1) | 1-Acyl-sn-glycero-3-phosphoglycerol (n-C14:1) + H2O => Glycerophosphoglycerol + H+ + tetradecenoate (n-C14:1) | cytosol | 3.1.1.5 | WP_000487654.1 or HMPREF9535_RS08430 | -
Lysophospholipase L1 (2-acylglycerophosphoglycerol, n-C16:0) | 1-Acyl-sn-glycero-3-phosphoglycerol (n-C16:0) + H2O => Glycerophosphoglycerol + H+ + Hexadecanoate (n-C16:0) | cytosol | 3.1.1.5 | WP_000487654.1 or HMPREF9535_RS08430 | -
Lysophospholipase L1 (2-acylglycerophosphoglycerol, n-C16:1) | 1-Acyl-sn-glycero-3-phosphoglycerol (n-C16:1) + H2O => Glycerophosphoglycerol + H+ + Hexadecenoate (n-C16:1) | cytosol | 3.1.1.5 | HMPREF9535_RS08430 or WP_000487654.1 | -
Lysophospholipase L1 (2-acylglycerophosphoglycerol, n-C18:0) | 1-Acyl-sn-glycero-3-phosphoglycerol (n-C18:0) + H2O => Glycerophosphoglycerol + H+ + octadecanoate (n-C18:0) | cytosol | 3.1.1.5 | WP_000487654.1 or HMPREF9535_RS08430 | -
Lysophospholipase L1 (2-acylglycerophosphoglycerol, n-C18:1) | 1-Acyl-sn-glycero-3-phosphoglycerol (n-C18:1) + H2O => Glycerophosphoglycerol + H+ + octadecenoate (n-C18:1) | cytosol | 3.1.1.5 | HMPREF9535_RS08430 or WP_000487654.1 | -
Lysophospholipase L2 (2-acylglycerophosphotidate, n-C12:0) | 2-dodecanoyl-sn-glycerol 3-phosphate + H2O => laurate + Glycerol 3-phosphate + 2 H+ | cytosol | 3.1.1.5 | WP_000487654.1 or HMPREF9535_RS08430 | -
Lysophospholipase L2 (2-acylglycerophosphotidate, n-C14:0) | 2-tetradecanoyl-sn-glycerol 3-phosphate + H2O => Glycerol 3-phosphate + 2 H+ + tetradecanoate (n-C14:0) | cytosol | 3.1.1.5 | HMPREF9535_RS08430 or WP_000487654.1 | -
Lysophospholipase L2 (2-acylglycerophosphotidate, n-C14:1) | 2-tetradec-7-enoyl-sn-glycerol 3-phosphate + H2O => Glycerol 3-phosphate + 2 H+ + tetradecenoate (n-C14:1) | cytosol | 3.1.1.5 | HMPREF9535_RS08430 or WP_000487654.1 | -
Lysophospholipase L2 (2-acylglycerophosphotidate, n-C16:0) | 2-hexadecanoyl-sn-glycerol 3-phosphate + H2O => Glycerol 3-phosphate + 2 H+ + Hexadecanoate (n-C16:0) | cytosol | 3.1.1.5 | WP_000487654.1 or HMPREF9535_RS08430 | -
Lysophospholipase L2 (2-acylglycerophosphotidate, n-C16:1) | 2-hexadec-9-enoyl-sn-glycerol 3-phosphate + H2O => Glycerol 3-phosphate + 2 H+ + Hexadecenoate (n-C16:1) | cytosol | 3.1.1.5 | WP_000487654.1 or HMPREF9535_RS08430 | -
Lysophospholipase L2 (2-acylglycerophosphotidate, n-C18:0) | 2-octadecanoyl-sn-glycerol 3-phosphate + H2O => Glycerol 3-phosphate + 2 H+ + octadecanoate (n-C18:0) | cytosol | 3.1.1.5 | WP_000487654.1 or HMPREF9535_RS08430 | -
Lysophospholipase L2 (2-acylglycerophosphotidate, n-C18:1) | 2-octadec-11-enoyl-sn-glycerol 3-phosphate + H2O => Glycerol 3-phosphate + 2 H+ + octadecenoate (n-C18:1) | cytosol | 3.1.1.5 | HMPREF9535_RS08430 or WP_000487654.1 | -
Lysophospholipase L2 (2-acylglycerophosphoethanolamine, n-C12:0) | 2-Acyl-sn-glycero-3-phosphoethanolamine (n-C12:0) + H2O => laurate + sn-Glycero-3-phosphoethanolamine + H+ | cytosol | 3.1.1.5 | WP_000487654.1 or HMPREF9535_RS08430 | -
Lysophospholipase L2 (2-acylglycerophosphoethanolamine, n-C14:0) | 2-Acyl-sn-glycero-3-phosphoethanolamine (n-C14:0) + H2O => sn-Glycero-3-phosphoethanolamine + H+ + tetradecanoate (n-C14:0) | cytosol | 3.1.1.5 | WP_000487654.1 or HMPREF9535_RS08430 | -
Lysophospholipase L2 (2-acylglycerophosphoethanolamine, n-C14:1) | 2-Acyl-sn-glycero-3-phosphoethanolamine (n-C14:1) + H2O => sn-Glycero-3-phosphoethanolamine + H+ + tetradecenoate (n-C14:1) | cytosol | 3.1.1.5 | WP_000487654.1 or HMPREF9535_RS08430 | -
Lysophospholipase L2 (2-acylglycerophosphoethanolamine, n-C16:0) | 2-Acyl-sn-glycero-3-phosphoethanolamine (n-C16:0) + H2O => sn-Glycero-3-phosphoethanolamine + H+ + Hexadecanoate (n-C16:0) | cytosol | 3.1.1.5 | WP_000487654.1 or HMPREF9535_RS08430 | -
Lysophospholipase L2 (2-acylglycerophosphoethanolamine, n-C16:1) | 2-Acyl-sn-glycero-3-phosphoethanolamine (n-C16:1) + H2O => sn-Glycero-3-phosphoethanolamine + H+ + Hexadecenoate (n-C16:1) | cytosol | 3.1.1.5 | HMPREF9535_RS08430 or WP_000487654.1 | -
Lysophospholipase L2 (2-acylglycerophosphoethanolamine, n-C18:0) | 2-Acyl-sn-glycero-3-phosphoethanolamine (n-C18:0) + H2O => sn-Glycero-3-phosphoethanolamine + H+ + octadecanoate (n-C18:0) | cytosol | 3.1.1.5 | WP_000487654.1 or HMPREF9535_RS08430 | -
Lysophospholipase L2 (2-acylglycerophosphoethanolamine, n-C18:1) | 2-Acyl-sn-glycero-3-phosphoethanolamine (n-C18:1) + H2O => sn-Glycero-3-phosphoethanolamine + H+ + octadecenoate (n-C18:1) | cytosol | 3.1.1.5 | HMPREF9535_RS08430 or WP_000487654.1 | -
Lysophospholipase L2 (2-acylglycerophosphoglycerol, n-C12:0) | 2-Acyl-sn-glycero-3-phosphoglycerol (n-C12:0) + H2O => laurate + Glycerophosphoglycerol + H+ | cytosol | 3.1.1.5 | HMPREF9535_RS08430 or WP_000487654.1 | -
Lysophospholipase L2 (2-acylglycerophosphoglycerol, n-C14:0) | 2-Acyl-sn-glycero-3-phosphoglycerol (n-C14:0) + H2O => Glycerophosphoglycerol + H+ + tetradecanoate (n-C14:0) | cytosol | 3.1.1.5 | HMPREF9535_RS08430 or WP_000487654.1 | -
Lysophospholipase L2 (2-acylglycerophosphoglycerol, n-C14:1) | 2-Acyl-sn-glycero-3-phosphoglycerol (n-C14:1) + H2O => Glycerophosphoglycerol + H+ + tetradecenoate (n-C14:1) | cytosol | 3.1.1.5 | WP_000487654.1 or HMPREF9535_RS08430 | -
Lysophospholipase L2 (2-acylglycerophosphoglycerol, n-C16:0) | 2-Acyl-sn-glycero-3-phosphoglycerol (n-C16:0) + H2O => Glycerophosphoglycerol + H+ + Hexadecanoate (n-C16:0) | cytosol | 3.1.1.5 | WP_000487654.1 or HMPREF9535_RS08430 | -
Lysophospholipase L2 (2-acylglycerophosphoglycerol, n-C16:1) | 2-Acyl-sn-glycero-3-phosphoglycerol (n-C16:1) + H2O => Glycerophosphoglycerol + H+ + Hexadecenoate (n-C16:1) | cytosol | 3.1.1.5 | WP_000487654.1 or HMPREF9535_RS08430 | -
Lysophospholipase L2 (2-acylglycerophosphoglycerol, n-C18:0) | 2-Acyl-sn-glycero-3-phosphoglycerol (n-C18:0) + H2O => Glycerophosphoglycerol + H+ + octadecanoate (n-C18:0) | cytosol | 3.1.1.5 | WP_000487654.1 or HMPREF9535_RS08430 | -
Lysophospholipase L2 (2-acylglycerophosphoglycerol, n-C18:1) | 2-Acyl-sn-glycero-3-phosphoglycerol (n-C18:1) + H2O => Glycerophosphoglycerol + H+ + octadecenoate (n-C18:1) | cytosol | 3.1.1.5 | HMPREF9535_RS08430 or WP_000487654.1 | -
Serine-phosphoethanolamine ethanolaminephosphohydrolase | H2O + Serine phosphoethanolamine <=> O-phosphonatoethanaminium(1-) + H+ + L-serine | cytosol | - | HMPREF9535_RS19105 | -
Phosphoethanolamine Cytidyltransferase | CTP + O-phosphonatoethanaminium(1-) + H+ => CDP-ethanolamine(1-) + Diphosphate | cytosol | 2.7.7.14 | HMPREF9535_RS05495 | -
Alkyl Acylglycerol Phosphoethanolamine Transferase | 1-alkyl 2-acylglycerol + CDP-ethanolamine(1-) + H+ => 1-alkyl 2-acylglycerol 3-phosphoethanolamine + CMP + H2O | cytosol | - | WP_000964126.1 or HMPREF9535_RS02665 | -
S-Adenosyl-L-Methionine:Ethanolamine-Phosphate N-Methyltransferase | S-Adenosyl-L-methionine + O-phosphonatoethanaminium(1-) <=> N-methylethanolaminium phosphate(1-) + S-Adenosyl-L-homocysteine + H+ | cytosol | 2.1.1.103 | WP_000139046.1 | -
CTP:N-methylethanolamine-phosphate cytidylyltransferase | N-methylethanolaminium phosphate(1-) + CTP + H+ <=> CDP-N-methylethanolamine + Diphosphate | cytosol | - | WP_000246138.1 or HMPREF9535_RS16880 | -